Valine, leucine and isoleucine biosynthesis in Coraliomargarita akajimensis (strain DSM 45221 / IAM 15411 / JCM 23193 / KCTC 12865)
Subsystem of Path2Models BMID000000141557, a genome-scale metabolic model of Coraliomargarita akajimensis (strain DSM 45221 / IAM 15411 / JCM 23193 / KCTC 12865). It holds 24 reactions and 21 genes.
The model assigns no subsystems; reactions are grouped by the KEGG pathway of their KEGG reaction, so a group may be only a fragment of its pathway. Arrows are two-way because the pipeline did not curate directions.

- H2O + citraconate(2-) <-> D-erythro-3-methylmalate(2-) in the intracellular. R03898 (EC 4.2.1.35), encoded by Caka_2810 or Caka_2811. KEGG R03898.
- NADH(2-) + CO(2) + 2-oxobutanoate <-> D-erythro-3-methylmalate(2-) + NAD(+) in the intracellular. (2R,3S)-3-methylmalate:NAD+ oxidoreductase (EC 1.1.1.85, 1.1.1.n5), encoded by Caka_0187. KEGG R00994.
- H(+) + NADH(2-) + (2S)-2-isopropyl-3-oxosuccinate(2-) <-> NAD(+) + (2R,3S)-3-isopropylmalate(2-) in the intracellular. 3-Isopropylmalate:NAD+ oxidoreductase (EC 1.1.1.85), encoded by Caka_0187 or MetaCyc_GI4D_187_MONOMER. KEGG R04426.
- (2R,3S)-3-isopropylmalate(2-) <-> 2-isopropylmaleate(2-) + H2O in the intracellular. 3-Isopropylmalate hydro-lyase (EC 4.2.1.33), encoded by Caka_2810 or Caka_2811 or MetaCyc_GI4D_2864_MONOMER or MetaCyc_GI4D_2865_MONOMER. KEGG R04001.
- (2S)-2-isopropylmalate(2-) <-> 2-isopropylmaleate(2-) + H2O in the intracellular. 2-Isopropylmalate hydro-lyase (EC 4.2.1.33), encoded by Caka_2810 or Caka_2811 or MetaCyc_GI4D_2864_MONOMER or MetaCyc_GI4D_2865_MONOMER. KEGG R03968.
- H(+) + NADH(2-) + NH4(+) + 4-methyl-2-oxopentanoate <-> L-leucine zwitterion + H2O + NAD(+) in the intracellular. L-leucine:NAD+ oxidoreductase (deaminating) (EC 1.4.1.9), encoded by Caka_1065. KEGG R01088.
- 4-methyl-2-oxopentanoate + L-glutamate <-> L-leucine zwitterion + 2-oxoglutarate in the intracellular. L-Leucine:2-oxoglutarate aminotransferase (EC 2.6.1.42, 2.6.1.6, 2.6.1.67), encoded by Caka_1065 or MetaCyc_GI4D_1074_MONOMER. KEGG R01090.
- 3-methyl-2-oxobutanoate + L-glutamate <-> L-valine zwitterion + 2-oxoglutarate in the intracellular. L-Valine:2-oxoglutarate aminotransferase (EC 2.6.1.42, 2.6.1.6), encoded by Caka_1065 or MetaCyc_GI4D_1074_MONOMER. KEGG R01214.
- 2-oxoglutarate + L-isoleucine zwitterion <-> (S)-3-methyl-2-oxovalerate + L-glutamate in the intracellular. L-Isoleucine:2-oxoglutarate aminotransferase (EC 2.6.1.42, 2.6.1.67), encoded by Caka_1065 or MetaCyc_GI4D_1074_MONOMER. KEGG R02199.
- H2O + (S)-3-methyl-2-oxovalerate <-> (2R,3R)-2,3-dihydroxy-3-methylpentanoate in the intracellular. (R)-2,3-Dihydroxy-3-methylpentanoate hydro-lyase (EC 4.2.1.9), encoded by Caka_2328 or MetaCyc_GI4D_2370_MONOMER. KEGG R05070.
- H(+) + (R)-3-hydroxy-3-methyl-2-oxopentanoate + NADPH <-> (2R,3R)-2,3-dihydroxy-3-methylpentanoate + NADP(+) in the intracellular. (R)-2,3-Dihydroxy-3-methylpentanoate:NADP+ oxidoreductase (isomerizing) (EC 1.1.1.86), encoded by Caka_1137. KEGG R05068.
- H(+) + 3-hydroxy-3-methyl-2-oxobutanoate + NADPH <-> NADP(+) + 2,3-dihydroxy-3-methylbutanoate in the intracellular. (R)-2,3-Dihydroxy-3-methylbutanoate:NADP+ oxidoreductase (isomerizing) (EC 1.1.1.86), encoded by Caka_1137. KEGG R04440.
- 2,3-dihydroxy-3-methylbutanoate <-> H2O + 3-methyl-2-oxobutanoate in the intracellular. 2,3-Dihydroxy-3-methylbutanoate hydro-lyase (EC 4.2.1.9), encoded by Caka_2328 or MetaCyc_GI4D_2370_MONOMER. KEGG R01209, R04441.
- H2O + acetyl-CoA(4-) + 3-methyl-2-oxobutanoate <-> H(+) + CoA + (2S)-2-isopropylmalate(2-) in the intracellular. acetyl-CoA:3-methyl-2-oxobutanoate C-acetyltransferase (thioester-hydrolysing, carboxymethyl-forming) (EC 2.3.3.13, 4.1.3.12), encoded by Caka_1486 or Caka_1596 or MetaCyc_GI4D_1517_MONOMER or MetaCyc_GI4D_1627_MONOMER. KEGG R01213.
- 3-methyl-2-oxobutanoate + L-alanine zwitterion <-> L-valine zwitterion + pyruvate in the intracellular. L-Valine:pyruvate aminotransferase (EC 2.6.1.66), encoded by Caka_1065. KEGG R01215.
- H(+) + 2-oxobutanoate + pyruvate <-> (S)-2-hydroxy-2-ethyl-3-oxobutanoate + CO(2) in the intracellular. pyruvate:2-oxobutanoate acetaldehydetransferase (decarboxylating) (EC 2.2.1.6, 4.1.3.18), encoded by Caka_1071 or Caka_1136 or MetaCyc_GI4D_1080_MONOMER or MetaCyc_GI4D_1146_MONOMER. KEGG R08648.
- (S)-2-hydroxy-2-ethyl-3-oxobutanoate <-> (R)-3-hydroxy-3-methyl-2-oxopentanoate in the intracellular. (S)-2-Aceto-2-hydroxybutanoate:NADP+ oxidoreductase (isomerizing) (EC 1.1.1.86, 5.4.99.3), encoded by Caka_1137. KEGG R05069.
- H(+) + 2 pyruvate <-> CO(2) + 2-acetyllactate in the intracellular. pyruvate:pyruvate acetaldehydetransferase (decarboxylating) (EC 2.2.1.6, 4.1.3.18), encoded by Caka_1071 or Caka_1136 or MetaCyc_GI4D_1080_MONOMER or MetaCyc_GI4D_1146_MONOMER. KEGG R00006, R00226.
- 3-hydroxy-3-methyl-2-oxobutanoate <-> 2-acetyllactate in the intracellular. 2-Acetolactate methylmutase (EC 1.1.1.86, 5.4.99.3), encoded by Caka_1137. KEGG R03052, R05071.
- H(+) + (2S)-2-isopropyl-3-oxosuccinate(2-) <-> CO(2) + 4-methyl-2-oxopentanoate in the intracellular. R01652 (EC 1.1.1.85), encoded by Caka_0187. KEGG R01652.
- H(+) + NADH(2-) + NH4(+) + 3-methyl-2-oxobutanoate <-> L-valine zwitterion + H2O + NAD(+) in the intracellular. L-Valine:NAD+ oxidoreductase(deaminating) (EC 1.4.1.23, 1.4.1.9), encoded by Caka_1065. KEGG R01434.
- H2O + L-isoleucine zwitterion + NAD(+) <-> H(+) + NADH(2-) + NH4(+) + (S)-3-methyl-2-oxovalerate in the intracellular. L-Isoleucine:NAD+ oxidoreductase(deaminating) (EC 1.4.1.9), encoded by Caka_1065. KEGG R02196.
- NH4(+) + 2-oxobutanoate <-> L-threonine zwitterion in the intracellular. L-threonine ammonia-lyase (2-oxobutanoate-forming) (EC 4.3.1.19), encoded by Caka_2756 or MetaCyc_GI4D_2808_MONOMER. KEGG R00996.
- H2O + citraconate(2-) <-> D-citramalate(2-) in the intracellular. (R)-2-Methylmalate hydro-lyase (EC 4.2.1.35), encoded by Caka_2810 or Caka_2811. KEGG R03896.

Genes: Caka_2756, MetaCyc_GI4D_2808_MONOMER, Caka_1065, MetaCyc_GI4D_1074_MONOMER, Caka_2810, Caka_2811, Caka_0187, Caka_1137, MetaCyc_GI4D_2864_MONOMER, MetaCyc_GI4D_2865_MONOMER, MetaCyc_GI4D_187_MONOMER, Caka_1486, Caka_1596, MetaCyc_GI4D_1517_MONOMER, MetaCyc_GI4D_1627_MONOMER, Caka_2328, MetaCyc_GI4D_2370_MONOMER, Caka_1071, Caka_1136, MetaCyc_GI4D_1080_MONOMER, MetaCyc_GI4D_1146_MONOMER